A KEGG organism pathway
Organism: Actinoplanes sp. N902-109 (Prokaryotes > Bacteria > Actinomycetota > Actinoplanes) (part 2 of 2)
Genes are placed on KEGG's reference pathway by orthology. The organism may not use every step.

## Further reactions
  2-Phospho-D-glycerate <=> 3-Phospho-D-glycerate (R01518, EC 5.4.2.11). Catalysed by 2,3-bisphosphoglycerate-dependent phosphoglycerate mutase: L083_3407, gpmA (L083_7665).
  alpha-D-Glucose 6-phosphate <=> beta-D-Fructose 6-phosphate (R02740, EC 5.3.1.9). Catalysed by glucose-6-phosphate isomerase: pgi; glucose/mannose-6-phosphate isomerase: L083_1168.
  Homogentisate <=> 4-Maleylacetoacetate. Homogentisate + Oxygen <=> 4-Maleylacetoacetate (R02519, EC 1.13.11.5). Catalysed by homogentisate 1,2-dioxygenase: hmgA (L083_7832).
  Benzene-1,2,4-triol <=> 2-Maleylacetate. Benzene-1,2,4-triol + Oxygen <=> 2-Maleylacetate (R03891, EC 1.13.11.37). Catalysed by hydroxyquinol 1,2-dioxygenase: L083_5615.
  Benzene-1,2,4-triol <=> 3-Hydroxy-cis,cis-muconate. Benzene-1,2,4-triol + Oxygen <=> 3-Hydroxy-cis,cis-muconate (R04061, EC 1.13.11.37). Catalysed by hydroxyquinol 1,2-dioxygenase: L083_5615.
  Maleylpyruvate <=> 3-Fumarylpyruvate (R03868, EC 5.2.1.4). Catalysed by maleylpyruvate isomerase: L083_2134, L083_3934.
  4-Hydroxybenzoate <=> Phenol. 4-Hydroxybenzoate <=> Phenol + CO2 (R01238, EC 4.1.1.61). Catalysed by flavin prenyltransferase: ubiX (L083_0322).
  3,4-Dihydroxybenzoate <=> 3-Carboxy-cis,cis-muconate. 3,4-Dihydroxybenzoate + Oxygen <=> 3-Carboxy-cis,cis-muconate (R01631, EC 1.13.11.3). Catalysed by protocatechuate 3,4-dioxygenase, alpha subunit: pcaG (L083_3089); protocatechuate 3,4-dioxygenase, beta subunit: pcaH (L083_3087).
  3,4-Dihydroxybenzoate <=> 4-Carboxy-2-hydroxymuconate semialdehyde. 3,4-Dihydroxybenzoate + Oxygen <=> 4-Carboxy-2-hydroxymuconate semialdehyde (R01632, EC 1.13.11.8). Catalysed by protocatechuate 4,5-dioxygenase, beta chain: L083_0820.
  Formate <=> CO2. Formate + NAD+ <=> H+ + CO2 + NADH (R00519, EC 1.17.1.9). Catalysed by formate dehydrogenase major subunit: L083_3848, L083_3849; formate dehydrogenase iron-sulfur subunit: hybA (L083_3850).
  4-Hydroxybenzoate <=> 3,4-Dihydroxybenzoate. 4-Hydroxybenzoate + Oxygen + NADPH + H+ <=> 3,4-Dihydroxybenzoate + NADP+ + H2O (R01298, EC 1.14.13.2). Catalysed by p-hydroxybenzoate 3-monooxygenase: L083_3090, pobA (L083_8052).
  Formaldehyde <=> Formate. Formaldehyde + NAD+ + H2O <=> Formate + NADH + H+ (R00604, EC 1.2.1.46). Catalysed by glutathione-independent formaldehyde dehydrogenase: L083_3295.
  S-(Hydroxymethyl)glutathione <=> S-Formylglutathione. S-(Hydroxymethyl)glutathione + NAD+ <=> S-Formylglutathione + NADH + H+ (R06983, EC 1.1.1.284). Catalysed by S-(hydroxymethyl)glutathione dehydrogenase / alcohol dehydrogenase: L083_3613.
  4-Cresol <=> 4-Hydroxybenzaldehyde. 4-Cresol + 4 Oxidized azurin + H2O <=> 4-Hydroxybenzaldehyde + 4 Reduced azurin + 4 H+ (R02675, EC 1.17.9.1). Catalysed by 4-cresol dehydrogenase (hydroxylating) flavoprotein subunit: L083_7156.
  D-Gluconic acid <=> 6-Phospho-D-gluconate. ATP + D-Gluconic acid <=> ADP + 6-Phospho-D-gluconate (R01737, EC 2.7.1.12). Catalysed by gluconokinase: L083_3251, L083_5179.
  2-Dehydro-3-deoxy-D-gluconate <=> (4S)-4,6-Dihydroxy-2,5-dioxohexanoate. 2-Dehydro-3-deoxy-D-gluconate + NAD+ <=> (4S)-4,6-Dihydroxy-2,5-dioxohexanoate + NADH + H+ (R01542, EC 1.1.1.127). Catalysed by 2-dehydro-3-deoxy-D-gluconate 5-dehydrogenase: L083_5680.
  L-Aspartate 4-semialdehyde <=> (2S,4S)-4-Hydroxy-2,3,4,5-tetrahydrodipicolinate. L-Aspartate 4-semialdehyde + Pyruvate <=> (2S,4S)-4-Hydroxy-2,3,4,5-tetrahydrodipicolinate + H2O (R10147, EC 4.3.3.7). Catalysed by 4-hydroxy-tetrahydrodipicolinate synthase: L083_2738, dapA (L083_6788).
  3-Hydroxypimeloyl-CoA <=> 3-Oxopimeloyl-CoA. 3-Hydroxypimeloyl-CoA + NAD+ <=> 3-Oxopimeloyl-CoA + NADH + H+ (R05305, EC 1.1.1.35). Catalysed by 3-hydroxyacyl-CoA dehydrogenase / enoyl-CoA hydratase / 3-hydroxybutyryl-CoA epimerase: L083_5519.
  3-Oxopimeloyl-CoA <=> Glutaryl-CoA. 3-Oxopimeloyl-CoA + CoA <=> Glutaryl-CoA + Acetyl-CoA (R05586, EC 2.3.1.16). Catalysed by acetyl-CoA acyltransferase: fadA, L083_8095.
  Xanthine <=> Urate. Xanthine + NAD+ + H2O <=> Urate + NADH + H+ (R02103, EC 1.17.1.4). Catalysed by xanthine dehydrogenase YagR molybdenum-binding subunit: L083_3342, L083_6598; xanthine dehydrogenase YagS FAD-binding subunit: xdhB (L083_3341), L083_6599; xanthine dehydrogenase YagT iron-sulfur-binding subunit: L083_3340, L083_6600.
  Urate <=> 5-Hydroxyisourate. Urate + Oxygen + H2O <=> 5-Hydroxyisourate + Hydrogen peroxide (R02106, EC 1.7.3.3). Catalysed by urate oxidase: L083_6156.
  5-Hydroxyisourate <=> 5-Hydroxy-2-oxo-4-ureido-2,5-dihydro-1H-imidazole-5-carboxylate. 5-Hydroxyisourate + H2O <=> 5-Hydroxy-2-oxo-4-ureido-2,5-dihydro-1H-imidazole-5-carboxylate (R06601, EC 3.5.2.17). Catalysed by 5-hydroxyisourate hydrolase: L083_6157.
  5-Hydroxy-2-oxo-4-ureido-2,5-dihydro-1H-imidazole-5-carboxylate <=> (S)-Allantoin. 5-Hydroxy-2-oxo-4-ureido-2,5-dihydro-1H-imidazole-5-carboxylate <=> (S)-Allantoin + CO2 (R06604, EC 4.1.1.97). Catalysed by 2-oxo-4-hydroxy-4-carboxy-5-ureidoimidazoline decarboxylase: L083_6158.
  (S)-Allantoin <=> Allantoate. (S)-Allantoin + H2O <=> Allantoate (R02425, EC 3.5.2.5). Catalysed by allantoinase: L083_6151.
  Allantoate <=> (S)-Ureidoglycolate + Urea. Allantoate + H2O <=> (S)-Ureidoglycolate + Urea (R02422, EC 3.5.3.4). Catalysed by allantoicase: L083_6150.
  Urea <=> HCO3- + Ammonia. Urea + 2 H2O <=> HCO3- + 2 Ammonia (R13420, EC 3.5.1.5). Catalysed by urease subunit alpha: ureC (L083_6041); urease subunit beta: L083_6040; urease subunit gamma: L083_6039.
  Ammonia <=> L-Glutamine. ATP + L-Glutamate + Ammonia <=> ADP + Orthophosphate + L-Glutamine (R00253, EC 6.3.1.2). Catalysed by glutamine synthetase: L083_1840, glnA (L083_1851), L083_6824.
  (S)-Allantoin <=> (R)(-)-Allantoin (R03925, EC 5.1.99.3). Catalysed by allantoin racemase: L083_1243.
  1,3,7-Trimethyluric acid <=> 3,6,8-Trimethylallantoin. 1,3,7-Trimethyluric acid + Oxygen + 2 H2O <=> 3,6,8-Trimethylallantoin + CO2 + Hydrogen peroxide (R07981, EC 1.7.3.3). Catalysed by urate oxidase: L083_6156.
  Acrylic acid <=> Acrylamide. Acrylic acid + Ammonia <=> Acrylamide + H2O (R05551, EC 3.5.1.4). Catalysed by amidase: L083_1125, L083_6244.
  3'-Phosphoadenylyl sulfate <=> Adenylyl sulfate. 3'-Phosphoadenylyl sulfate + H2O <=> Adenylyl sulfate + Orthophosphate (R00508, EC 3.1.3.7). Catalysed by 3'(2'), 5'-bisphosphate nucleotidase: L083_7540; bifunctional oligoribonuclease and PAP phosphatase NrnA: L083_6804.
  O-Succinyl-L-homoserine + Hydrogen sulfide <=> L-Homocysteine + Succinate (R01288, EC 2.5.1.48). Catalysed by cystathionine gamma-synthase: cysA (L083_1124).
  3-Oxoadipate <=> 2-Maleylacetate. 3-Oxoadipate + NAD+ <=> 2-Maleylacetate + NADH + H+ (R02988, EC 1.3.1.32). Catalysed by maleylacetate reductase: L083_5618.
  3-Oxoadipate <=> 2-Maleylacetate. 3-Oxoadipate + NADP+ <=> 2-Maleylacetate + NADPH + H+ (R02989, EC 1.3.1.32). Catalysed by maleylacetate reductase: L083_5618.
  3-Oxoadipate <=> 3-Oxoadipyl-CoA. Succinyl-CoA + 3-Oxoadipate <=> Succinate + 3-Oxoadipyl-CoA (R02990, EC 2.8.3.6). Catalysed by 3-oxoadipate CoA-transferase, alpha subunit: pcaI (L083_5343); 3-oxoadipate CoA-transferase, beta subunit: L083_5344.
  Thiosulfate <=> Sulfite. Thiosulfate + Cyanide ion <=> Sulfite + Thiocyanate (R01931, EC 2.8.1.1). Catalysed by thiosulfate/3-mercaptopyruvate sulfurtransferase: L083_0026, sseA (L083_7752).
  Parapyruvate <=> Pyruvate. Parapyruvate <=> 2 Pyruvate (R00008, EC 4.1.3.17). Catalysed by 4-hydroxy-4-methyl-2-oxoglutarate aldolase: L083_3805.
  D-Glucose 1-phosphate <=> UDP-glucose. UTP + D-Glucose 1-phosphate <=> Diphosphate + UDP-glucose (R00289, EC 2.7.7.9). Catalysed by UTP--glucose-1-phosphate uridylyltransferase: gtaB (L083_7586).
  UDP-glucose <=> UDP-glucuronate. UDP-glucose + H2O + 2 NAD+ <=> UDP-glucuronate + 2 NADH + 2 H+ (R00286, EC 1.1.1.22). Catalysed by UDPglucose 6-dehydrogenase: L083_1139, udgA (L083_5251), ugd (L083_5498), L083_7340.
  4-Carboxy-4-hydroxy-2-oxoadipate <=> Pyruvate + Oxaloacetate. 4-Carboxy-4-hydroxy-2-oxoadipate <=> Oxaloacetate + Pyruvate (R00350, EC 4.1.3.17). Catalysed by 4-hydroxy-4-methyl-2-oxoglutarate aldolase: L083_3805.
  Ethanol <=> Acetaldehyde. Ethanol + NADP+ <=> Acetaldehyde + NADPH + H+ (R00746, EC 1.1.1.2). Catalysed by alcohol/geraniol dehydrogenase (NADP+): L083_0691; alcohol dehydrogenase (NADP+): L083_3366, L083_5005, adhA (L083_8133).
  Ethanol <=> Acetaldehyde. Ethanol + NAD+ <=> Acetaldehyde + NADH + H+ (R00754, EC 1.1.1.1). Catalysed by S-(hydroxymethyl)glutathione dehydrogenase / alcohol dehydrogenase: L083_3613; acetaldehyde dehydrogenase / alcohol dehydrogenase: L083_3437; alcohol dehydrogenase, propanol-preferring: L083_3461.
  D-Fructose 1-phosphate <=> Glycerone phosphate. D-Fructose 1-phosphate <=> Glycerone phosphate + D-Glyceraldehyde (R02568, EC 4.1.2.13). Catalysed by fructose-bisphosphate aldolase, class II: fbaA.
  alpha-D-Glucose <=> beta-D-Glucose (R01602, EC 5.1.3.3). Catalysed by aldose 1-epimerase: yihR (L083_0527), galM (L083_3594).
  D-Glucono-1,5-lactone <=> D-Gluconic acid. D-Glucono-1,5-lactone + H2O <=> D-Gluconic acid (R01519, EC 3.1.1.17). Catalysed by gluconolactonase: L083_3178.
  beta-D-Glucose <=> beta-D-Glucose 6-phosphate. ATP + beta-D-Glucose <=> ADP + beta-D-Glucose 6-phosphate (R01600, EC 2.7.1.2). Catalysed by glucokinase: L083_1920, glcK (L083_4933), L083_7801.
  beta-D-Glucose <=> beta-D-Glucose 6-phosphate. Polyphosphate + beta-D-Glucose <=> Polyphosphate + beta-D-Glucose 6-phosphate (R02187, EC 2.7.1.63). Catalysed by polyphosphate glucokinase: ppgK (L083_5201), L083_6616.
  alpha-D-Glucose <=> alpha-D-Glucose 6-phosphate. ATP + alpha-D-Glucose <=> ADP + alpha-D-Glucose 6-phosphate (R01786, EC 2.7.1.2). Catalysed by glucokinase: L083_1920, glcK, L083_7801.
  alpha-D-Glucose <=> alpha-D-Glucose 6-phosphate. Polyphosphate + alpha-D-Glucose <=> Polyphosphate + alpha-D-Glucose 6-phosphate (R02189, EC 2.7.1.63). Catalysed by polyphosphate glucokinase: ppgK, L083_6616.
  D-Glucose 1-phosphate <=> alpha-D-Glucose 6-phosphate (R00959, EC 5.4.2.2). Catalysed by phosphoglucomutase: pgmA (L083_3824).
  Butanal <=> Butanoyl-CoA. Butanal + CoA + NAD+ <=> Butanoyl-CoA + NADH + H+ (R01172, EC 1.2.1.10). Catalysed by acetaldehyde dehydrogenase / alcohol dehydrogenase: L083_3437.
  Butanoyl-CoA <=> Crotonoyl-CoA. Butanoyl-CoA + NADP+ <=> Crotonoyl-CoA + NADPH + H+ (R09738, EC 1.3.1.86). Catalysed by crotonyl-CoA reductase: L083_2886.
  myo-Inositol <=> 2,4,6/3,5-Pentahydroxycyclohexanone. myo-Inositol + NAD+ <=> 2,4,6/3,5-Pentahydroxycyclohexanone + NADH + H+ (R01183, EC 1.1.1.18). Catalysed by myo-inositol 2-dehydrogenase / D-chiro-inositol 1-dehydrogenase: iolG (L083_4757), L083_5152, L083_5698.
  2,4,6/3,5-Pentahydroxycyclohexanone <=> 3D-3,5/4-Trihydroxycyclohexane-1,2-dione. 2,4,6/3,5-Pentahydroxycyclohexanone <=> 3D-3,5/4-Trihydroxycyclohexane-1,2-dione + H2O (R02782, EC 4.2.1.44). Catalysed by inosose dehydratase: L083_0738, L083_6345.
  3D-3,5/4-Trihydroxycyclohexane-1,2-dione <=> 5-Deoxy-D-glucuronate. 3D-3,5/4-Trihydroxycyclohexane-1,2-dione + H2O <=> 5-Deoxy-D-glucuronate (R08603, EC 3.7.1.22). Catalysed by 3D-(3,5/4)-trihydroxycyclohexane-1,2-dione acylhydrolase (decyclizing): iolD (L083_4762).
  5-Deoxy-D-glucuronate <=> 2-Deoxy-5-keto-D-gluconic acid (R08503, EC 5.3.1.30). Catalysed by 5-deoxy-glucuronate isomerase: iolB (L083_4763).
  2-Deoxy-5-keto-D-gluconic acid <=> 2-Deoxy-5-keto-D-gluconic acid 6-phosphate. 2-Deoxy-5-keto-D-gluconic acid + ATP <=> 2-Deoxy-5-keto-D-gluconic acid 6-phosphate + ADP (R05661, EC 2.7.1.92). Catalysed by 5-dehydro-2-deoxygluconokinase: iolC (L083_4764).
  Cholesterol <=> Cholest-4-en-3-one. Cholesterol + Oxygen <=> Cholest-4-en-3-one + Hydrogen peroxide (R01459, EC 1.1.3.6). Catalysed by cholesterol oxidase: L083_2883, choD (L083_6596).
  D-Glucuronate <=> D-Fructuronate (R01482, EC 5.3.1.12). Catalysed by glucuronate isomerase: L083_3787, uxaC.
  Pyridoxine <=> Pyridoxal. Pyridoxine + NADP+ <=> Pyridoxal + NADPH + H+ (R01708, EC 1.1.1.65). Catalysed by pyridoxine 4-dehydrogenase: L083_0548, L083_0728, L083_3496, L083_3957, L083_4282.
  Pyridoxamine <=> Pyridoxal. Pyridoxamine + H2O + Oxygen <=> Pyridoxal + Ammonia + Hydrogen peroxide (R01710, EC 1.4.3.5). Catalysed by pyridoxamine 5'-phosphate oxidase: pdxH (L083_0525).
  Pyridoxine <=> Pyridoxal. Pyridoxine + Oxygen <=> Pyridoxal + Hydrogen peroxide (R01711, EC 1.4.3.5). Catalysed by pyridoxamine 5'-phosphate oxidase: pdxH.
  L-Homoserine <=> O-Phospho-L-homoserine. ATP + L-Homoserine <=> ADP + O-Phospho-L-homoserine (R01771, EC 2.7.1.39). Catalysed by homoserine kinase: thrB (L083_7085).
  O-Phospho-L-homoserine <=> L-Threonine. O-Phospho-L-homoserine + H2O <=> L-Threonine + Orthophosphate (R01466, EC 4.2.3.1). Catalysed by threonine synthase: L083_4149, L083_4502, L083_7090, L083_7789.
  L-Threonine <=> Glycine. L-Threonine <=> Glycine + Acetaldehyde (R00751, EC 4.1.2.48). Catalysed by threonine aldolase: L083_1940, ltaA (L083_6588).
  L-Homoserine <=> L-Aspartate 4-semialdehyde. L-Homoserine + NAD+ <=> L-Aspartate 4-semialdehyde + NADH + H+ (R01773, EC 1.1.1.3). Catalysed by homoserine dehydrogenase: L083_7091.
  L-Homoserine <=> L-Aspartate 4-semialdehyde. L-Homoserine + NADP+ <=> L-Aspartate 4-semialdehyde + NADPH + H+ (R01775, EC 1.1.1.3). Catalysed by homoserine dehydrogenase: L083_7091.
  Pectate <=> 4-(4-Deoxy-alpha-D-gluc-4-enuronosyl)-D-galacturonate. Pectate <=> 4-(4-Deoxy-alpha-D-gluc-4-enuronosyl)-D-galacturonate + Pectate (R02361, EC 4.2.2.2). Catalysed by pectate lyase: pel (L083_3725), L083_5487, L083_5627; pectate lyase: L083_5626.
  2,4-Diketo-3-deoxy-L-fuconate <=> (S)-Lactate. 2,4-Diketo-3-deoxy-L-fuconate + H2O <=> (S)-Lactate + Pyruvate (R10691, EC 3.7.1.26). Catalysed by 2,4-didehydro-3-deoxy-L-rhamnonate hydrolase: hpcE (L083_3074), L083_8059.
  D-Mannonate <=> D-Fructuronate. D-Mannonate + NAD+ <=> D-Fructuronate + NADH + H+ (R02454, EC 1.1.1.57). Catalysed by fructuronate reductase: L083_3786, L083_6337.
  (4R,7R)-4-Isopropenyl-7-methyl-2-oxo-oxepanone <=> (3R)-6-Hydroxy-3-isopropenyl-heptanoate. (4R,7R)-4-Isopropenyl-7-methyl-2-oxo-oxepanone + H2O <=> (3R)-6-Hydroxy-3-isopropenyl-heptanoate (R06390, EC 3.1.1.83). Catalysed by epsilon-lactone hydrolase: L083_1282.
  epsilon-Caprolactone <=> 6-Hydroxyhexanoic acid. epsilon-Caprolactone + H2O <=> 6-Hydroxyhexanoic acid (R03751, EC 3.1.1.17, 3.1.1.83). Catalysed by gluconolactonase: L083_3178; epsilon-lactone hydrolase: L083_1282.
  N-Succinyl-LL-2,6-diaminoheptanedioate <=> LL-2,6-Diaminoheptanedioate. N-Succinyl-LL-2,6-diaminoheptanedioate + H2O <=> Succinate + LL-2,6-Diaminoheptanedioate (R02734, EC 3.5.1.18). Catalysed by succinyl-diaminopimelate desuccinylase: L083_4057, dapE (L083_5866), L083_7283.
  LL-2,6-Diaminoheptanedioate <=> meso-2,6-Diaminoheptanedioate (R02735, EC 5.1.1.7). Catalysed by diaminopimelate epimerase: dapF (L083_6739).
  meso-2,6-Diaminoheptanedioate <=> L-Lysine. meso-2,6-Diaminoheptanedioate <=> L-Lysine + CO2 (R00451, EC 4.1.1.20). Catalysed by diaminopimelate decarboxylase: L083_7092.
  4-Hydroxy-3-methoxy-benzaldehyde <=> Vanillate. 4-Hydroxy-3-methoxy-benzaldehyde + NAD+ + H2O <=> Vanillate + NADH + H+ (R05699, EC 1.2.1.67). Catalysed by vanillin dehydrogenase: ald1 (L083_4519).
  2-Carboxy-2,5-dihydro-5-oxofuran-2-acetate <=> 3-Carboxy-cis,cis-muconate (R03307, EC 5.5.1.2). Catalysed by 3-carboxy-cis,cis-muconate cycloisomerase: L083_4295.
  2-Carboxy-2,5-dihydro-5-oxofuran-2-acetate <=> 2-Oxo-2,3-dihydrofuran-5-acetate. 2-Carboxy-2,5-dihydro-5-oxofuran-2-acetate <=> 2-Oxo-2,3-dihydrofuran-5-acetate + CO2 (R03470, EC 4.1.1.44). Catalysed by 4-carboxymuconolactone decarboxylase: L083_2944, L083_4297, L083_5529.
  D-Allose 6-phosphate <=> D-Allulose 6-phosphate (R09030, EC 5.3.1.6). Catalysed by ribose 5-phosphate isomerase B: rpiB.
  Geraniol <=> Geranial. Geraniol + NADP+ <=> Geranial + NADPH + H+ (R03581, EC 1.1.1.183). Catalysed by alcohol/geraniol dehydrogenase (NADP+): L083_0691.
  3-Hydroxy-3-(4-methylpent-3-en-1-yl)glutaryl-CoA <=> 7-Methyl-3-oxo-6-octenoyl-CoA. 3-Hydroxy-3-(4-methylpent-3-en-1-yl)glutaryl-CoA <=> 7-Methyl-3-oxo-6-octenoyl-CoA + Acetate (R08090, EC 4.1.3.4). Catalysed by hydroxymethylglutaryl-CoA lyase: mvaB (L083_0035).
  7-Methyl-3-oxo-6-octenoyl-CoA <=> 5-Methylhex-4-enoyl-CoA + Acetyl-CoA. 7-Methyl-3-oxo-6-octenoyl-CoA + CoA <=> 5-Methylhex-4-enoyl-CoA + Acetyl-CoA (R08091, EC 2.3.1.16). Catalysed by acetyl-CoA acyltransferase: fadA, L083_8095.
  (2E)-5-Methylhexa-2,4-dienoyl-CoA <=> 3-Hydroxy-5-methylhex-4-enoyl-CoA. (2E)-5-Methylhexa-2,4-dienoyl-CoA + H2O <=> 3-Hydroxy-5-methylhex-4-enoyl-CoA (R08093, EC 4.2.1.17). Catalysed by enoyl-CoA hydratase: L083_7012; 3-hydroxyacyl-CoA dehydrogenase / enoyl-CoA hydratase / 3-hydroxybutyryl-CoA epimerase: L083_5519.
  3-Hydroxy-5-methylhex-4-enoyl-CoA <=> 5-Methyl-3-oxo-4-hexenoyl-CoA. 3-Hydroxy-5-methylhex-4-enoyl-CoA + NAD+ <=> 5-Methyl-3-oxo-4-hexenoyl-CoA + NADH + H+ (R08094, EC 1.1.1.35). Catalysed by 3-hydroxyacyl-CoA dehydrogenase / enoyl-CoA hydratase / 3-hydroxybutyryl-CoA epimerase: L083_5519.
  5-Methyl-3-oxo-4-hexenoyl-CoA <=> 3-Methylcrotonyl-CoA. 5-Methyl-3-oxo-4-hexenoyl-CoA + CoA <=> 3-Methylcrotonyl-CoA + Acetyl-CoA (R08095, EC 2.3.1.16). Catalysed by acetyl-CoA acyltransferase: fadA, L083_8095.
  2-Chloromaleylacetate <=> 2-Maleylacetate. 2-Chloromaleylacetate + NADH <=> 2-Maleylacetate + NAD+ + Cl- (R05355, EC 1.3.1.32). Catalysed by maleylacetate reductase: L083_5618.
  O-Phospho-L-serine <=> 3-Phosphonooxypyruvate. O-Phospho-L-serine + 2-Oxoglutarate <=> 3-Phosphonooxypyruvate + L-Glutamate (R04173, EC 2.6.1.52). Catalysed by phosphoserine aminotransferase: L083_0523.
  2,3,4,5-Tetrahydrodipicolinate <=> (2S,4S)-4-Hydroxy-2,3,4,5-tetrahydrodipicolinate. 2,3,4,5-Tetrahydrodipicolinate + NAD+ + H2O <=> (2S,4S)-4-Hydroxy-2,3,4,5-tetrahydrodipicolinate + NADH + H+ (R04198, EC 1.17.1.8). Catalysed by 4-hydroxy-tetrahydrodipicolinate reductase: dapB (L083_6792).
  2,3,4,5-Tetrahydrodipicolinate <=> (2S,4S)-4-Hydroxy-2,3,4,5-tetrahydrodipicolinate. 2,3,4,5-Tetrahydrodipicolinate + NADP+ + H2O <=> (2S,4S)-4-Hydroxy-2,3,4,5-tetrahydrodipicolinate + NADPH + H+ (R04199, EC 1.17.1.8). Catalysed by 4-hydroxy-tetrahydrodipicolinate reductase: dapB.
  Protoanemonin <=> cis-Acetylacrylate. Protoanemonin + H2O <=> cis-Acetylacrylate (R05510, EC 3.1.1.45). Catalysed by carboxymethylenebutenolidase: L083_6334, cmbl (L083_7997).
  2-Bromomaleylacetate <=> 2-Maleylacetate. 2-Bromomaleylacetate + NADH + H+ <=> 2-Maleylacetate + NAD+ + Bromide (R07781, EC 1.3.1.32). Catalysed by maleylacetate reductase: L083_5618.
  2,3,4,5-Tetrahydrodipicolinate <=> N-Succinyl-2-L-amino-6-oxoheptanedioate. Succinyl-CoA + 2,3,4,5-Tetrahydrodipicolinate + H2O <=> CoA + N-Succinyl-2-L-amino-6-oxoheptanedioate (R04365, EC 2.3.1.117). Catalysed by 2,3,4,5-tetrahydropyridine-2,6-dicarboxylate N-succinyltransferase: L083_7282.
  N-Succinyl-LL-2,6-diaminoheptanedioate <=> N-Succinyl-2-L-amino-6-oxoheptanedioate. N-Succinyl-LL-2,6-diaminoheptanedioate + 2-Oxoglutarate <=> N-Succinyl-2-L-amino-6-oxoheptanedioate + L-Glutamate (R04475, EC 2.6.1.17). Catalysed by acetylornithine/N-succinyldiaminopimelate aminotransferase: L083_5871; N-succinyldiaminopimelate aminotransferase: L083_0983, dapC (L083_5564), L083_5655.
  4-Carboxy-4-hydroxy-2-oxoadipate <=> (1E,3E)-4-Hydroxybuta-1,3-diene-1,2,4-tricarboxylate. 4-Carboxy-4-hydroxy-2-oxoadipate <=> (1E)-4-Oxobut-1-ene-1,2,4-tricarboxylate + H2O (R04478, EC 4.2.1.83). Catalysed by 4-oxalmesaconate hydratase: L083_3808.
  (1E,3E)-4-Hydroxybuta-1,3-diene-1,2,4-tricarboxylate <=> (1E)-4-Oxobut-1-ene-1,2,4-tricarboxylate. (1E)-4-Oxobut-1-ene-1,2,4-tricarboxylate <=> (1E,3E)-4-Hydroxybuta-1,3-diene-1,2,4-tricarboxylate (R07839, EC 5.3.2.8). Catalysed by 4-oxalomesaconate tautomerase: L083_3806.
  cis-4-Carboxymethylenebut-2-en-4-olide <=> 2-Maleylacetate. cis-4-Carboxymethylenebut-2-en-4-olide + H2O <=> 2-Maleylacetate (R03893, EC 3.1.1.45). Catalysed by carboxymethylenebutenolidase: L083_6334, cmbl.
  Chloroacetaldehyde <=> Chloroacetic acid. Chloroacetaldehyde + NAD+ + H2O <=> Chloroacetic acid + NADH + H+ (R05286, EC 1.2.1.3). Catalysed by aldehyde dehydrogenase (NAD+): L083_7403, L083_7506.
  Chloroacetic acid <=> Glycolate. Chloroacetic acid + H2O <=> Glycolate + Hydrochloric acid (R05287, EC 3.8.1.2, 3.8.1.3). Catalysed by 2-haloacid dehalogenase: L083_3945; haloacetate dehalogenase: L083_4527.
  trans-3-Chloro-2-propene-1-ol <=> trans-3-Chloroallyl aldehyde. trans-3-Chloro-2-propene-1-ol + NAD+ <=> trans-3-Chloroallyl aldehyde + NADH + H+ (R05233, EC 1.1.1.1). Catalysed by S-(hydroxymethyl)glutathione dehydrogenase / alcohol dehydrogenase: L083_3613; acetaldehyde dehydrogenase / alcohol dehydrogenase: L083_3437; alcohol dehydrogenase, propanol-preferring: L083_3461.
  trans-3-Chloroallyl aldehyde <=> trans-3-Chloroacrylic acid. trans-3-Chloroallyl aldehyde + H2O <=> trans-3-Chloroacrylic acid + 2 H+ (R05237, EC 1.2.1.3). Catalysed by aldehyde dehydrogenase (NAD+): L083_7403, L083_7506.
  cis-3-Chloro-2-propene-1-ol <=> cis-3-Chloroallyl aldehyde. cis-3-Chloro-2-propene-1-ol + NAD+ <=> cis-3-Chloroallyl aldehyde + NADH + H+ (R05234, EC 1.1.1.1). Catalysed by S-(hydroxymethyl)glutathione dehydrogenase / alcohol dehydrogenase: L083_3613; acetaldehyde dehydrogenase / alcohol dehydrogenase: L083_3437; alcohol dehydrogenase, propanol-preferring: L083_3461.
  cis-3-Chloroallyl aldehyde <=> cis-3-Chloroacrylic acid. cis-3-Chloroallyl aldehyde + H2O <=> cis-3-Chloroacrylic acid + 2 H+ (R05238, EC 1.2.1.3). Catalysed by aldehyde dehydrogenase (NAD+): L083_7403, L083_7506.
  Hydroxylaminobenzene <=> 2-Aminophenol. 2-Aminophenol <=> Hydroxylaminobenzene (R05383, EC 5.4.4.1). Catalysed by (hydroxyamino)benzene mutase: L083_0917.
  Benzoylacetyl-CoA <=> Benzoyl-CoA. Benzoylacetyl-CoA + CoA <=> Benzoyl-CoA + Acetyl-CoA (R05506, EC 2.3.1.16). Catalysed by acetyl-CoA acyltransferase: fadA, L083_8095.
  Phenylpropanoate <=> cis-3-(Carboxy-ethyl)-3,5-cyclo-hexadiene-1,2-diol. Phenylpropanoate + Oxygen + NADH + H+ <=> cis-3-(Carboxy-ethyl)-3,5-cyclo-hexadiene-1,2-diol + NAD+ (R06782, EC 1.14.12.19). Catalysed by 3-phenylpropionate/trans-cinnamate dioxygenase ferredoxin component: L083_2177.
  cis-2-Chloro-4-carboxymethylenebut-2-en-1,4-olide <=> 2-Chloromaleylacetate. cis-2-Chloro-4-carboxymethylenebut-2-en-1,4-olide + H2O <=> 2-Chloromaleylacetate (R05511, EC 3.1.1.45). Catalysed by carboxymethylenebutenolidase: L083_6334, cmbl.
  trans-4-Carboxymethylenebut-2-en-4-olide <=> 2-Maleylacetate. trans-4-Carboxymethylenebut-2-en-4-olide + H2O <=> 2-Maleylacetate (R06838, EC 3.1.1.45). Catalysed by carboxymethylenebutenolidase: L083_6334, cmbl.
  D-Mannonate <=> 2-Dehydro-3-deoxy-D-gluconate. D-Mannonate <=> 2-Dehydro-3-deoxy-D-gluconate + H2O (R05606, EC 4.2.1.8). Catalysed by mannonate dehydratase: L083_3753.
  (4S,7R)-4-Isopropenyl-7-methyl-2-oxo-oxepanone <=> (3S)-6-Hydroxy-3-isopropenyl-heptanoate. (4S,7R)-4-Isopropenyl-7-methyl-2-oxo-oxepanone + H2O <=> (3S)-6-Hydroxy-3-isopropenyl-heptanoate (R06392, EC 3.1.1.83). Catalysed by epsilon-lactone hydrolase: L083_1282.
  2,5-Dichloro-carboxymethylenebut-2-en-4-olide <=> 2,5-Dichloro-4-oxohex-2-enedioate. 2,5-Dichloro-carboxymethylenebut-2-en-4-olide + H2O <=> 2,5-Dichloro-4-oxohex-2-enedioate (R06835, EC 3.1.1.45). Catalysed by carboxymethylenebutenolidase: L083_6334, cmbl.
  2,5-Dichloro-4-oxohex-2-enedioate <=> 2-Chloro-3-oxoadipate. 2,5-Dichloro-4-oxohex-2-enedioate + 2 NADH + 2 H+ <=> 2-Chloro-3-oxoadipate + Hydrochloric acid + 2 NAD+ (R06848, EC 1.3.1.32). Catalysed by maleylacetate reductase: L083_5618.
  1-Hydroxymethylnaphthalene <=> 1-Naphthaldehyde. 1-Hydroxymethylnaphthalene + NAD+ <=> 1-Naphthaldehyde + NADH + H+ (R06917, EC 1.1.1.1). Catalysed by S-(hydroxymethyl)glutathione dehydrogenase / alcohol dehydrogenase: L083_3613; acetaldehyde dehydrogenase / alcohol dehydrogenase: L083_3437; alcohol dehydrogenase, propanol-preferring: L083_3461.
  (2-Naphthyl)methanol <=> 2-Naphthaldehyde. (2-Naphthyl)methanol + NAD+ <=> 2-Naphthaldehyde + NADH + H+ (R06927, EC 1.1.1.1). Catalysed by S-(hydroxymethyl)glutathione dehydrogenase / alcohol dehydrogenase: L083_3613; acetaldehyde dehydrogenase / alcohol dehydrogenase: L083_3437; alcohol dehydrogenase, propanol-preferring: L083_3461.
  2-Phenylacetamide <=> Phenylacetic acid. 2-Phenylacetamide + H2O <=> Phenylacetic acid + Ammonia (R02540, EC 3.5.1.4). Catalysed by amidase: L083_1125, L083_6244.
  Thiobenzamide <=> Thiobenzamide S-oxide. Thiobenzamide + Oxygen + NADPH + H+ <=> Thiobenzamide S-oxide + NADP+ + H2O (R07836, EC 1.14.13.-). Catalysed by monooxygenase: L083_4129.
  Thiobenzamide S-oxide <=> Thiobenzamide S,S-dioxide. Thiobenzamide S-oxide + NADPH + H+ + Oxygen <=> Thiobenzamide S,S-dioxide + NADP+ + H2O (R07837, EC 1.14.13.-). Catalysed by monooxygenase: L083_4129.
  Benzamide <=> Benzoate. Benzamide + H2O <=> Benzoate + Ammonia (R05590, EC 3.5.1.4). Catalysed by amidase: L083_1125, L083_6244.
  Trinitrotoluene <=> 4-Hydroxylamino-2,6-dinitrotoluene. Trinitrotoluene + 2 NADPH + 2 H+ <=> 4-Hydroxylamino-2,6-dinitrotoluene + 2 NADP+ + H2O (R08014, EC 1.-.-.-). Catalysed by N-ethylmaleimide reductase: nemA (L083_2634).
  Trinitrotoluene <=> 4-Hydroxylamino-2,6-dinitrotoluene. Trinitrotoluene + 2 NADH + 2 H+ <=> 4-Hydroxylamino-2,6-dinitrotoluene + 2 NAD+ + H2O (R08017, EC 1.-.-.-). Catalysed by N-ethylmaleimide reductase: nemA.
  Trinitrotoluene <=> 2-Hydroxylamino-4,6-dinitrotoluene. Trinitrotoluene + 2 NADH + 2 H+ <=> 2-Hydroxylamino-4,6-dinitrotoluene + 2 NAD+ + H2O (R08042, EC 1.-.-.-). Catalysed by N-ethylmaleimide reductase: nemA.
  Nerol <=> cis-Citral. Nerol + NADP+ <=> cis-Citral + NADPH + H+ (R08083, EC 1.1.1.183). Catalysed by alcohol/geraniol dehydrogenase (NADP+): L083_0691.
  5-Fluoromuconolactone <=> 2-Maleylacetate. 5-Fluoromuconolactone + H2O <=> 2-Maleylacetate + Hydrofluoric acid (R08120, EC 3.1.1.45). Catalysed by carboxymethylenebutenolidase: L083_6334, cmbl.
  4-Fluoromuconolactone <=> 2-Maleylacetate. 4-Fluoromuconolactone + H2O <=> 2-Maleylacetate + Hydrofluoric acid (R08121, EC 3.1.1.45). Catalysed by carboxymethylenebutenolidase: L083_6334, cmbl.
  L-Fucose <=> L-Fucono-1,5-lactone. L-Fucose + NAD+ <=> L-Fucono-1,5-lactone + NADH + H+ (R08926, EC 1.1.1.122). Catalysed by D-threo-aldose 1-dehydrogenase: L083_5672.
  L-Fucono-1,5-lactone <=> L-Fuconate. L-Fucono-1,5-lactone + H2O <=> L-Fuconate (R10689, EC 3.1.1.120). Catalysed by L-fucono-1,5-lactonase: L083_5663, L083_5673.
  L-Fuconate <=> 2-Dehydro-3-deoxy-L-fuconate. L-Fuconate <=> 2-Dehydro-3-deoxy-L-fuconate + H2O (R03688, EC 4.2.1.68). Catalysed by L-fuconate dehydratase: L083_3785, L083_5669.
  2,3,5-Trichlorodienelactone <=> 2,3,5-Trichloromaleylacetate. 2,3,5-Trichlorodienelactone + H2O <=> 2,3,5-Trichloromaleylacetate (R09136, EC 3.1.1.45). Catalysed by carboxymethylenebutenolidase: L083_6334, cmbl.
  2,3,5-Trichloromaleylacetate <=> 2,4-Dichloro-3-oxoadipate. 2,3,5-Trichloromaleylacetate + 2 NADH + 2 H+ <=> 2,4-Dichloro-3-oxoadipate + 2 NAD+ + Hydrochloric acid (R09137, EC 1.3.1.32). Catalysed by maleylacetate reductase: L083_5618.
  2,3,5-Trichloromaleylacetate <=> 2,4-Dichloro-3-oxoadipate. 2,3,5-Trichloromaleylacetate + 2 NADPH + 2 H+ <=> 2,4-Dichloro-3-oxoadipate + 2 NADP+ + Hydrochloric acid (R09138, EC 1.3.1.32). Catalysed by maleylacetate reductase: L083_5618.
  3-Chloro-2-methyldienelactone <=> 3-Chloro-2-methylmaleylacetate. 3-Chloro-2-methyldienelactone + H2O <=> 3-Chloro-2-methylmaleylacetate (R09220, EC 3.1.1.45). Catalysed by carboxymethylenebutenolidase: L083_6334, cmbl.
  2-Chloro-5-methyl-cis-dienelactone <=> 2-Chloro-5-methylmaleylacetate. 2-Chloro-5-methyl-cis-dienelactone + H2O <=> 2-Chloro-5-methylmaleylacetate (R09222, EC 3.1.1.45). Catalysed by carboxymethylenebutenolidase: L083_6334, cmbl.
  2-Chloro-5-methylmaleylacetate <=> 5-Methylmaleylacetate. 2-Chloro-5-methylmaleylacetate + NADH + H+ <=> 5-Methylmaleylacetate + NAD+ + Hydrochloric acid (R09223, EC 1.3.1.32). Catalysed by maleylacetate reductase: L083_5618.
  5-Methylmaleylacetate <=> 2-Methyl-3-oxoadipate. 5-Methylmaleylacetate + NADH + H+ <=> 2-Methyl-3-oxoadipate + NAD+ (R09224, EC 1.3.1.32). Catalysed by maleylacetate reductase: L083_5618.
  3-O-Methylgallate <=> 2-Pyrone-4,6-dicarboxylate. 3-O-Methylgallate + Oxygen <=> 2-Pyrone-4,6-dicarboxylate + Methanol (R04280, EC 1.13.11.8). Catalysed by protocatechuate 4,5-dioxygenase, beta chain: L083_0820.
  Gallate <=> (1E)-4-Oxobut-1-ene-1,2,4-tricarboxylate. Gallate + Oxygen <=> (1E)-4-Oxobut-1-ene-1,2,4-tricarboxylate (R09565, EC 1.13.11.57, 1.13.11.8). Catalysed by gallate dioxygenase: L083_1495; protocatechuate 4,5-dioxygenase, beta chain: L083_0820.
  3-O-Methylgallate <=> 4-Carboxy-2-hydroxy-6-methoxy-6-oxohexa-2,4-dienoate. 3-O-Methylgallate + Oxygen <=> 4-Carboxy-2-hydroxy-6-methoxy-6-oxohexa-2,4-dienoate (R09272, EC 1.13.11.8). Catalysed by protocatechuate 4,5-dioxygenase, beta chain: L083_0820.
  1D-chiro-Inositol <=> 1-Keto-D-chiro-inositol. 1D-chiro-Inositol + NAD+ <=> 1-Keto-D-chiro-inositol + NADH + H+ (R09951, EC 1.1.1.369). Catalysed by myo-inositol 2-dehydrogenase / D-chiro-inositol 1-dehydrogenase: iolG, L083_5152, L083_5698.
  Methanesulfonic acid <=> Sulfite. Methanesulfonic acid + Reduced FMN + Oxygen <=> FMN + Sulfite + H2O + Formaldehyde (R10206, EC 1.14.14.34, 1.14.14.5). Catalysed by FMN reductase: L083_3832, L083_4795; alkanesulfonate monooxygenase: L083_2869, ssuD (L083_4069), L083_5521.
  2,4-Dimethylphenol <=> 4-Hydroxy-3-methylbenzaldehyde. 2,4-Dimethylphenol + 4 Oxidized azurin + H2O <=> 4-Hydroxy-3-methylbenzaldehyde + 4 Reduced azurin + 4 H+ (R11194, EC 1.17.9.1). Catalysed by 4-cresol dehydrogenase (hydroxylating) flavoprotein subunit: L083_7156.
  Oxamate <=> Ammonia + Oxalate. Oxamate + H2O <=> Oxalate + Ammonia (R11617, EC 3.5.1.126). Catalysed by oxamate amidohydrolase: L083_5367.
  3,24-Dioxocholest-4-en-26-oyl-CoA <=> 3-Oxochol-4-en-24-oyl-CoA. 3,24-Dioxocholest-4-en-26-oyl-CoA + CoA <=> 3-Oxochol-4-en-24-oyl-CoA + Propanoyl-CoA (R13467, EC 2.3.1.16). Catalysed by acetyl-CoA acyltransferase: fadA, L083_8095.
  3,22-Dioxochol-4-en-24-oyl-CoA <=> 3-Oxopregnene-20-carboxyl-CoA. 3,22-Dioxochol-4-en-24-oyl-CoA + CoA <=> 3-Oxopregnene-20-carboxyl-CoA + Acetyl-CoA (R13471, EC 2.3.1.16). Catalysed by acetyl-CoA acyltransferase: fadA, L083_8095.
  (2E)-3-[(3aS,4S,5R,7aS)-5-Hydroxy-7a-methyl-1-oxooctahydro-1H-inden-4-yl]prop-2-enoyl-CoA <=> 3-[(3aS,4S,5R,7aS)-5-Hydroxy-7a-methyl-1-oxooctahydro-1H-inden-4-yl]-3-hydroxypropanoyl-CoA. (2E)-3-[(3aS,4S,5R,7aS)-5-Hydroxy-7a-methyl-1-oxooctahydro-1H-inden-4-yl]prop-2-enoyl-CoA + H2O <=> 3-[(3aS,4S,5R,7aS)-5-Hydroxy-7a-methyl-1-oxooctahydro-1H-inden-4-yl]-3-hydroxypropanoyl-CoA (R13477, EC 4.2.1.-). Catalysed by enoyl-CoA hydratase: L083_3158.
  3-[(3aS,4S,5R,7aS)-5-Hydroxy-7a-methyl-1-oxooctahydro-1H-inden-4-yl]-3-oxopropanoyl-CoA <=> (3aS,4S,5R,7aS)-5-Hydroxy-7a-methyl-1-oxooctahydro-1H-indene-4-carboxyl-CoA + Acetyl-CoA. 3-[(3aS,4S,5R,7aS)-5-Hydroxy-7a-methyl-1-oxooctahydro-1H-inden-4-yl]-3-oxopropanoyl-CoA + CoA <=> (3aS,4S,5R,7aS)-5-Hydroxy-7a-methyl-1-oxooctahydro-1H-indene-4-carboxyl-CoA + Acetyl-CoA (R13479, EC 2.3.1.16). Catalysed by acetyl-CoA acyltransferase: fadA, L083_8095.
  9-Carboxy-6-methyl-3,7-dioxononanoyl-CoA <=> 7-Carboxy-4-methyl-5-oxoheptanoyl-CoA. 9-Carboxy-6-methyl-3,7-dioxononanoyl-CoA + CoA <=> 7-Carboxy-4-methyl-5-oxoheptanoyl-CoA + Acetyl-CoA (R13483, EC 2.3.1.16). Catalysed by acetyl-CoA acyltransferase: fadA, L083_8095.

## Other genes on the map
  L083_2762: Orf33 [K22969; EC 1.1.1.47]

Name of this pathway: Microbial metabolism in diverse environments - Actinoplanes sp. N902-109
KEGG pathway actn01120

## Modules complete in this genome
  Pentose phosphate pathway (Pentose phosphate cycle) (M00004)
  Pentose phosphate pathway, oxidative phase, glucose-6P => ribulose-5P (M00006)
  Pentose phosphate pathway, non-oxidative phase, fructose-6P => ribose-5P (M00007)
  Assimilatory nitrate reduction, nitrate => ammonia (M00531)
  Phosphate acetyltransferase-acetate kinase pathway, acetyl-CoA => acetate (M00579)
  CAM (Crassulacean acid metabolism), dark (M00168)
